Transport, Outer Membrane in Escherichia coli str. K-12 substr. MG1655
Subsystem of test_model (matthiaskoenig/cy2fluxviz), a genome-scale metabolic model of Escherichia coli str. K-12 substr. MG1655. It holds 39 reactions and 25 genes.

reaction | equation | compartment | EC | gene rule | PMID
14GLUCANtexi: 1,4-alpha-D-glucan transport via diffusion (extracellular to periplasm) irreversible | 1,4-alpha-D-glucan [extracellular] => 1,4-alpha-D-glucan [periplasm] | several | 2.4.1.161 | lamB | -
ACNAMtex: N-acetylneuraminate transport via diffusion (extracellular to periplasm) | N-Acetylneuraminate [extracellular] <=> N-Acetylneuraminate [periplasm] | several | - | (nanC) or (ompC) or (ompF) | -
ADNtex: adenosine transport via diffusion (extracellular to periplasm) | Adenosine [extracellular] <=> Adenosine [periplasm] | several | - | tsx | -
ADOCBLtonex: Adenosylcobalimin transport via ton system (extermal) | H+ [periplasm] + Adenosylcobalamin [extracellular] => H+ [cytoplasm] + Adenosylcobalamin [periplasm] | several | - | (exbD and exbB and tonB) and (btuB) | -
ARBTNtex: aerobactin secretion (to extracellular) | H+ [periplasm] + aerobactin minus Fe3 [periplasm] => H+ [cytoplasm] + aerobactin minus Fe3 [extracellular] | several | - | - | -
ARBTNtonex: aerobactin transport via ton system (extracellular) | H+ [periplasm] + Aerobactin [extracellular] => H+ [cytoplasm] + Aerobactin [periplasm] | several | - | - | -
CBItonex: Cobinamide transport via ton system (extermal) | H+ [periplasm] + Cobinamide [extracellular] => H+ [cytoplasm] + Cobinamide [periplasm] | several | - | (exbD and exbB and tonB) and (btuB) | -
CBL1tonex: Cob(1)alamin transport via ton system (extermal) | H+ [periplasm] + Cob(I)alamin [extracellular] => H+ [cytoplasm] + Cob(I)alamin [periplasm] | several | - | (exbD and exbB and tonB) and (btuB) | -
CPGNtonex: Coprogen transport via ton system (extracellular) | H+ [periplasm] + coprogen [extracellular] => H+ [cytoplasm] + coprogen [periplasm] | several | - | (exbD and exbB and tonB) and (fhuE) | -
CUt3: copper transport out via proton antiport | H+ [extracellular] + Cu+ [cytoplasm] => H+ [cytoplasm] + Cu+ [extracellular] | several | - | cusB and cusC and cusA and cusF | -
DADNtex: deoxyadenosine transport via diffusion (extracellular to periplasm) | Deoxyadenosine [extracellular] <=> Deoxyadenosine [periplasm] | several | - | tsx | -
DCYTtex: deoxycytidine transport via diffusion (extracellular to periplasm) | Deoxycytidine [extracellular] <=> Deoxycytidine [periplasm] | several | - | tsx | -
DDCAtexi: Fatty acid (dodecanoate) transport via facilitated irreversible diffusion (extracellular to periplasm) | Dodecanoate (n-C12:0) [extracellular] => Dodecanoate (n-C12:0) [periplasm] | several | - | fadL | -
DURItex: deoxyuridine transport via diffusion (extracellular to periplasm) | Deoxyuridine [extracellular] <=> Deoxyuridine [periplasm] | several | - | tsx | -
FE3DCITtonex: ferric-dicitrate transport via ton system (extracellular) | H+ [periplasm] + Fe(III)dicitrate [extracellular] => H+ [cytoplasm] + Fe(III)dicitrate [periplasm] | several | - | (fecA) and (exbD and exbB and tonB) | -
FE3DHBZStonex: ferric 2,3-dihydroxybenzoylserine transport via ton system (extracellular) | H+ [periplasm] + ferric 2,3-dihydroxybenzoylserine [extracellular] => H+ [cytoplasm] + ferric 2,3-dihydroxybenzoylserine [periplasm] | several | - | (exbD and exbB and tonB) and (fiu) or (exbD and exbB and tonB) and (cirA) | -
FE3HOXtonex: Fe(III)hydroxamine transport via ton system (extracellular) | H+ [periplasm] + Fe(III)hydroxamate [extracellular] => H+ [cytoplasm] + Fe(III)hydroxamate [periplasm] | several | - | (exbD and exbB and tonB) and (fhuA) | -
FECRMtonex: ferrichrome transport via ton system (extracellular) | H+ [periplasm] + Ferrichrome [extracellular] => H+ [cytoplasm] + Ferrichrome [periplasm] | several | - | (exbD and exbB and tonB) and (fhuA) | -
FEENTERtonex: Fe-enterobactin transport via ton system (extracellular) | H+ [periplasm] + Fe-enterobactin [extracellular] => H+ [cytoplasm] + Fe-enterobactin [periplasm] | several | - | (exbD and exbB and tonB) and (fepA) | -
FEOXAMtonex: ferroxamine transport via ton system (extracellular) | H+ [periplasm] + ferroxamine [extracellular] => H+ [cytoplasm] + ferroxamine [periplasm] | several | - | (exbD and exbB and tonB) and (fhuA) | -
GLCtexi: D-glucose transport via diffusion (extracellular to periplasm) irreversible | D-Glucose [extracellular] => D-Glucose [periplasm] | several | - | lamB | -
GUAtex: Guanine transport via diffusion (extracellular to periplasm) | Guanine [extracellular] <=> Guanine [periplasm] | several | - | tsx | -
H2Otex: H2O transport via diffusion (extracellular to periplasm) | H2O [extracellular] <=> H2O [periplasm] | several | - | (spontaneous) or (ompN) or (ompA) or (ompC) or (ompG) or (ompF) or (phoE) or (ompL) | -
HDCAtexi: Hexadecanoate transport via facilitated irreversible diffusion (extracellular to periplasm) | Hexadecanoate (n-C16:0) [extracellular] => Hexadecanoate (n-C16:0) [periplasm] | several | - | fadL | -
HDCEAtexi: Hexadecenoate transport via facilitated irreversible diffusion (extracellular to periplasm) | Hexadecenoate (n-C16:1) [extracellular] => Hexadecenoate (n-C16:1) [periplasm] | several | - | fadL | -
INStex: inosine transport via diffusion (extracellular to periplasm) | Inosine [extracellular] <=> Inosine [periplasm] | several | - | tsx | -
K2L4Atex: KDO(2)-lipid IV A transport via vector (periplasm to extracellular) | KDO(2)-lipid IV(A) [periplasm] => KDO(2)-lipid IV(A) [extracellular] | several | - | - | -
MALTHXtexi: maltohexaose transport via diffusion (extracellular to periplasm) irreversible | Maltohexaose [extracellular] => Maltohexaose [periplasm] | several | - | lamB | -
MALTPTtexi: maltopentaoseMaltotriose transport via diffusion (extracellular to periplasm) irreversible | Maltopentaose [extracellular] => Maltopentaose [periplasm] | several | - | lamB | -
MALTTRtexi: Maltotriose transport via diffusion (extracellular to periplasm) irreversible | Maltotriose [extracellular] => Maltotriose [periplasm] | several | - | lamB | -
MALTTTRtexi: maltotetraoseMaltotriose transport via diffusion (extracellular to periplasm) irreversible | Maltotetraose [extracellular] => Maltotetraose [periplasm] | several | - | lamB | -
MALTtexi: maltoseMaltotriose transport via diffusion (extracellular to periplasm) irreversible | Maltose [extracellular] => Maltose [periplasm] | several | - | lamB | -
MINOHPtexi: myo-inositol phosphate transport via diffusion (extracellular to periplasm) | myo-Inositol hexakisphosphate [extracellular] => myo-Inositol hexakisphosphate [periplasm] | several | - | - | -
OCDCAtexi: Octadecanoate transport via facilitated irreversible diffusion (extracellular to periplasm) | octadecanoate (n-C18:0) [extracellular] => octadecanoate (n-C18:0) [periplasm] | several | - | fadL | -
OCDCEAtexi: Octadecenoate (n-C18:1) transport via facilitated irreversible diffusion (extracellular to periplasm) | octadecenoate (n-C18:1) [extracellular] => octadecenoate (n-C18:1) [periplasm] | several | - | fadL | -
PHEMEtiex: protoheme transport irreversible out via diffusion (periplasm to extracellular) | Protoheme [periplasm] => Protoheme [extracellular] | several | - | - | -
TTDCAtexi: Tetradecanoate transport via facilitated irreversible diffusion (extracellular to periplasm) | tetradecanoate (n-C14:0) [extracellular] => tetradecanoate (n-C14:0) [periplasm] | several | - | fadL | -
TTDCEAtexi: Tetradecenoate transport via facilitated irreversible diffusion (extracellular to periplasm) | tetradecenoate (n-C14:1) [extracellular] => tetradecenoate (n-C14:1) [periplasm] | several | - | fadL | -
URItex: uridine transport via diffusion (extracellular to periplasm) | Uridine [extracellular] <=> Uridine [periplasm] | several | - | tsx | -